Pathway: Carbon metabolism - Brevundimonas fontaquae
KEGG pathway bfq01200
Organism: Brevundimonas fontaquae (Prokaryotes > Bacteria > Alphaproteobacteria > Brevundimonas)
Projected from a reference pathway through KEGG orthologs, so not all of it need apply to this organism.
Only part of this genome's gene assignments is listed here.
Class: Pathway map

[Citrate cycle, second carbon oxidation, 2-oxoglutarate => oxaloacetate (module M00011, complete in this genome)]
1. 2-Oxoglutarate + Enzyme N6-(lipoyl)lysine => [Dihydrolipoyllysine-residue succinyltransferase] S-succinyldihydrolipoyllysine. Reaction R00621 then R03316 or R01700.
2. [Dihydrolipoyllysine-residue succinyltransferase] S-succinyldihydrolipoyllysine => Succinyl-CoA + Enzyme N6-(dihydrolipoyl)lysine. Succinyl-CoA + Enzyme N6-(dihydrolipoyl)lysine <=> CoA + [Dihydrolipoyllysine-residue succinyltransferase] S-succinyldihydrolipoyllysine (R02570, EC 2.3.1.61). Catalysed by 2-oxoglutarate dehydrogenase E2 component (dihydrolipoamide succinyltransferase): odhB (JX001_00930).
3. Enzyme N6-(dihydrolipoyl)lysine => Enzyme N6-(lipoyl)lysine. Enzyme N6-(dihydrolipoyl)lysine + NAD+ <=> Enzyme N6-(lipoyl)lysine + NADH + H+ (R07618, EC 1.8.1.4). Catalysed by dihydrolipoyl dehydrogenase: lpdA (JX001_02300), lpdA (JX001_04070), lpdA (JX001_10655).
4. Succinyl-CoA <=> Succinate. ATP + Succinate + CoA <=> ADP + Orthophosphate + Succinyl-CoA (R00405, EC 6.2.1.5). Catalysed by succinyl-CoA synthetase alpha subunit: sucD (JX001_00940); succinyl-CoA synthetase beta subunit: sucC (JX001_00960).
5. Succinate <=> Fumarate. Quinone + Succinate <=> Hydroquinone + Fumarate (R02164, EC 1.3.5.1). Catalysed by succinate dehydrogenase flavoprotein subunit: JX001_02050; succinate dehydrogenase cytochrome b subunit: sdhC (JX001_02060); succinate dehydrogenase membrane anchor subunit: sdhD (JX001_02055).
6. Fumarate <=> (S)-Malate. (S)-Malate <=> Fumarate + H2O (R01082, EC 4.2.1.2). Catalysed by fumarate hydratase, class II: fumC (JX001_10595).
7. (S)-Malate <=> Oxaloacetate. (S)-Malate + NAD+ <=> Oxaloacetate + NADH + H+ (R00342, EC 1.1.1.37). Catalysed by malate dehydrogenase: mdh (JX001_03545), JX001_07915, JX001_11255.

[Glyoxylate cycle (module M00012, complete in this genome)]
1. Acetyl-CoA + Oxaloacetate <=> Citrate. Citrate + CoA <=> Acetyl-CoA + H2O + Oxaloacetate (R00351, EC 2.3.3.1). Catalysed by citrate synthase: gltA (JX001_09825).
2. Citrate => cis-Aconitate. Citrate <=> cis-Aconitate + H2O (R01325, EC 4.2.1.3). Catalysed by aconitate hydratase: acnA (JX001_03460).
3. cis-Aconitate => Isocitrate. Isocitrate <=> cis-Aconitate + H2O (R01900, EC 4.2.1.3). Catalysed by aconitate hydratase: acnA.
4. Isocitrate => Glyoxylate. Isocitrate <=> Succinate + Glyoxylate (R00479, EC 4.1.3.1). Catalysed by isocitrate/methylisocitrate lyase: aceA (JX001_07160).
5. Acetyl-CoA + Glyoxylate <=> (S)-Malate. (S)-Malate + CoA <=> Acetyl-CoA + H2O + Glyoxylate (R00472, EC 2.3.3.9). Catalysed by malate synthase: JX001_00095.
6. (S)-Malate <=> Oxaloacetate. Reaction R00342 (mdh, JX001_07915, JX001_11255), as in step 7 of module M00011.

[Glycolysis, core module involving three-carbon compounds (module M00002, complete in this genome)]
1. Glycerone phosphate <=> D-Glyceraldehyde 3-phosphate. Reaction R01015.
2. D-Glyceraldehyde 3-phosphate <=> 3-Phospho-D-glyceroyl phosphate. D-Glyceraldehyde 3-phosphate + Orthophosphate + NAD+ <=> 3-Phospho-D-glyceroyl phosphate + NADH + H+ (R01061, EC 1.2.1.12). Catalysed by glyceraldehyde 3-phosphate dehydrogenase (phosphorylating): gap (JX001_14675).
3. 3-Phospho-D-glyceroyl phosphate <=> 3-Phospho-D-glycerate. Reaction R01512.
4. 3-Phospho-D-glycerate <=> 2-Phospho-D-glycerate. 2-Phospho-D-glycerate <=> 3-Phospho-D-glycerate (R01518, EC 5.4.2.11). Catalysed by 2,3-bisphosphoglycerate-dependent phosphoglycerate mutase: JX001_16200.
5. 2-Phospho-D-glycerate <=> Phosphoenolpyruvate. 2-Phospho-D-glycerate <=> Phosphoenolpyruvate + H2O (R00658, EC 4.2.1.11). Catalysed by enolase 1/2/3: eno (JX001_10690).
6. Phosphoenolpyruvate => Pyruvate. ATP + Pyruvate <=> ADP + Phosphoenolpyruvate (R00200, EC 2.7.1.40). Catalysed by pyruvate kinase: pyk (JX001_13990).

[Pentose phosphate pathway, non-oxidative phase, fructose-6P => ribose-5P (module M00007, complete in this genome)]
1. D-Fructose 6-phosphate + D-Glyceraldehyde 3-phosphate <=> D-Erythrose 4-phosphate + D-Xylulose 5-phosphate (R01067, EC 2.2.1.1). Catalysed by transketolase: tkt (JX001_06240).
2. D-Erythrose 4-phosphate + D-Fructose 6-phosphate <=> Sedoheptulose 7-phosphate + D-Glyceraldehyde 3-phosphate. Sedoheptulose 7-phosphate + D-Glyceraldehyde 3-phosphate <=> D-Erythrose 4-phosphate + D-Fructose 6-phosphate (R08575, EC 2.2.1.2). Catalysed by transaldolase: fsa (JX001_03980).
3. Sedoheptulose 7-phosphate + D-Glyceraldehyde 3-phosphate <=> D-Ribose 5-phosphate + D-Xylulose 5-phosphate (R01641, EC 2.2.1.1). Catalysed by transketolase: tkt.
4. D-Xylulose 5-phosphate <=> D-Ribulose 5-phosphate. Reaction R01529.
5. D-Ribulose 5-phosphate <=> D-Ribose 5-phosphate. D-Ribose 5-phosphate <=> D-Ribulose 5-phosphate (R01056, EC 5.3.1.6). Catalysed by ribose 5-phosphate isomerase A: rpiA (JX001_12080).

[Glycine cleavage system (module M00621, complete in this genome)]
1. Glycine + Lipoylprotein <=> [Protein]-S8-aminomethyldihydrolipoyllysine + CO2 (R03425, EC 1.4.4.2). Catalysed by glycine cleavage system P protein (glycine dehydrogenase) subunit 1: gcvPA (JX001_13790); glycine cleavage system P protein (glycine dehydrogenase) subunit 2: gcvPB (JX001_13795).
2. [Protein]-S8-aminomethyldihydrolipoyllysine + Tetrahydrofolate <=> Dihydrolipoylprotein + 5,10-Methylenetetrahydrofolate + Ammonia (R04125, EC 2.1.2.10). Catalysed by glycine cleavage system T protein (aminomethyltransferase): gcvT (JX001_13780).
3. Dihydrolipoylprotein => Lipoylprotein. Dihydrolipoylprotein + NAD+ <=> Lipoylprotein + NADH + H+ (R03815, EC 1.8.1.4). Catalysed by dihydrolipoyl dehydrogenase: lpdA.
4. From the substrate of step 2: Glycine + Tetrahydrofolate => Ammonia + 5,10-Methylenetetrahydrofolate. Glycine + Tetrahydrofolate + NAD+ <=> 5,10-Methylenetetrahydrofolate + Ammonia + CO2 + NADH + H+ (R01221, EC 1.4.1.27). Catalysed by glycine cleavage system P protein (glycine dehydrogenase) subunit 1: gcvPA; glycine cleavage system P protein (glycine dehydrogenase) subunit 2: gcvPB; dihydrolipoyl dehydrogenase: lpdA; glycine cleavage system T protein (aminomethyltransferase): gcvT; glycine cleavage system H protein: gcvH (JX001_13785).

[Entner-Doudoroff pathway, glucose-6P => glyceraldehyde-3P + pyruvate (module M00008, complete in this genome)]
1. beta-D-Glucose 6-phosphate => D-Glucono-1,5-lactone 6-phosphate. beta-D-Glucose 6-phosphate + NADP+ <=> D-Glucono-1,5-lactone 6-phosphate + NADPH + H+ (R02736, EC 1.1.1.363, 1.1.1.49). Catalysed by glucose-6-phosphate 1-dehydrogenase: zwf (JX001_05525).
2. D-Glucono-1,5-lactone 6-phosphate => 6-Phospho-D-gluconate. D-Glucono-1,5-lactone 6-phosphate + H2O <=> 6-Phospho-D-gluconate (R02035, EC 3.1.1.31). Catalysed by 6-phosphogluconolactonase: pgl (JX001_05520).
3. 6-Phospho-D-gluconate => 2-Dehydro-3-deoxy-6-phospho-D-gluconate. Reaction R02036.
4. 2-Dehydro-3-deoxy-6-phospho-D-gluconate <=> D-Glyceraldehyde 3-phosphate + Pyruvate (R05605, EC 4.1.2.14). Catalysed by 2-dehydro-3-deoxyphosphogluconate aldolase / (4S)-4-hydroxy-2-oxoglutarate aldolase: JX001_05475.

[Propanoyl-CoA metabolism, propanoyl-CoA => succinyl-CoA (module M00741, complete in this genome)]
1. Propanoyl-CoA => (S)-Methylmalonyl-CoA. ATP + Propanoyl-CoA + HCO3- <=> ADP + Orthophosphate + (S)-Methylmalonyl-CoA (R01859, EC 6.4.1.3). Catalysed by propionyl-CoA carboxylase alpha subunit: JX001_13960; propionyl-CoA carboxylase beta subunit: JX001_13970.
2. (S)-Methylmalonyl-CoA => (R)-Methylmalonyl-CoA. (R)-Methylmalonyl-CoA <=> (S)-Methylmalonyl-CoA (R02765, EC 5.1.99.1). Catalysed by methylmalonyl-CoA/ethylmalonyl-CoA epimerase: mce (JX001_13945).
3. (R)-Methylmalonyl-CoA <=> Succinyl-CoA (R00833, EC 5.4.99.2). Catalysed by methylmalonyl-CoA mutase: scpA (JX001_13950), JX001_13955.

[Cysteine biosynthesis, serine => cysteine (module M00021, complete in this genome)]
1. L-Serine => O-Acetyl-L-serine. L-Serine + Acetyl-CoA <=> O-Acetyl-L-serine + CoA (R00586, EC 2.3.1.30). Catalysed by serine O-acetyltransferase: cysE (JX001_12705).
2. O-Acetyl-L-serine + Hydrogen sulfide => L-Cysteine. O-Acetyl-L-serine + Hydrogen sulfide <=> L-Cysteine + Acetate (R00897, EC 2.5.1.47). Catalysed by cysteine synthase: JX001_06890.

[Pentose phosphate pathway (Pentose phosphate cycle) (module M00004, partly present)]
1. beta-D-Glucose 6-phosphate => D-Glucono-1,5-lactone 6-phosphate. Reaction R02736 (zwf), as in step 1 of module M00008. Alternatively: beta-D-Glucose 6-phosphate + NAD+ <=> D-Glucono-1,5-lactone 6-phosphate + NADH + H+ (R10907, EC 1.1.1.363). Catalysed by glucose-6-phosphate 1-dehydrogenase: zwf.
2. D-Glucono-1,5-lactone 6-phosphate => 6-Phospho-D-gluconate. Reaction R02035 (pgl), as in step 2 of module M00008.
3. 6-Phospho-D-gluconate => D-Ribulose 5-phosphate. Reaction R01528 or R10221.
4. D-Ribulose 5-phosphate <=> D-Xylulose 5-phosphate. Reaction R01529.
5. From the product of step 3: D-Ribulose 5-phosphate <=> D-Ribose 5-phosphate. Reaction R01056 (rpiA), as in step 5 of module M00007.
6. D-Ribose 5-phosphate + D-Xylulose 5-phosphate <=> Sedoheptulose 7-phosphate + D-Glyceraldehyde 3-phosphate. Reaction R01641 (tkt), as in step 3 of module M00007.
7. Sedoheptulose 7-phosphate + D-Glyceraldehyde 3-phosphate <=> D-Erythrose 4-phosphate + D-Fructose 6-phosphate. Reaction R08575 (fsa), as in step 2 of module M00007.
8. D-Erythrose 4-phosphate + D-Xylulose 5-phosphate <=> D-Fructose 6-phosphate + D-Glyceraldehyde 3-phosphate. Reaction R01067 (tkt), as in step 1 of module M00007.
9. D-Fructose 6-phosphate <=> alpha-D-Glucose 6-phosphate. alpha-D-Glucose 6-phosphate <=> D-Fructose 6-phosphate (R13199, EC 5.3.1.9). Catalysed by glucose-6-phosphate isomerase: pgi (JX001_00780).
10. alpha-D-Glucose 6-phosphate <=> beta-D-Glucose 6-phosphate (R02739, EC 5.3.1.9). Catalysed by glucose-6-phosphate isomerase: pgi.

[Ethylmalonyl pathway (module M00373, partly present)]
1. Acetyl-CoA <=> Acetoacetyl-CoA. 2 Acetyl-CoA <=> CoA + Acetoacetyl-CoA (R00238, EC 2.3.1.9). Catalysed by acetyl-CoA C-acetyltransferase: JX001_00725, JX001_03610, JX001_04660, JX001_05780.
2. Acetoacetyl-CoA <=> (R)-3-Hydroxybutanoyl-CoA. (R)-3-Hydroxybutanoyl-CoA + NADP+ <=> Acetoacetyl-CoA + NADPH + H+ (R01977, EC 1.1.1.36). Catalysed by acetoacetyl-CoA reductase: phbB (JX001_15165).
3. (R)-3-Hydroxybutanoyl-CoA <=> Crotonoyl-CoA. (R)-3-Hydroxybutanoyl-CoA <=> Crotonoyl-CoA + H2O (R03027, EC 4.2.1.55). Catalysed by 3-hydroxybutyryl-CoA dehydratase: JX001_14205.
4. Crotonoyl-CoA => (2S)-Ethylmalonyl-CoA. Reaction R09291.
5. (2S)-Ethylmalonyl-CoA <=> (2R)-Ethylmalonyl-CoA (R09979, EC 5.1.99.1). Catalysed by methylmalonyl-CoA/ethylmalonyl-CoA epimerase: mce.
6. (2R)-Ethylmalonyl-CoA => (2S)-Methylsuccinyl-CoA. Reaction R09292.
7. (2S)-Methylsuccinyl-CoA => 2-Methylfumaryl-CoA. Reaction R09293.
8. 2-Methylfumaryl-CoA <=> L-erythro-3-Methylmalyl-CoA. Reaction R05076.
9. L-erythro-3-Methylmalyl-CoA <=> Propanoyl-CoA + Glyoxylate. Reaction R00934.
10. Glyoxylate <=> L-Malyl-CoA. Reaction R00473.
11. L-Malyl-CoA => (S)-Malate. Reaction R10612.
12. From the product of step 9: Propanoyl-CoA => (S)-Methylmalonyl-CoA. Reaction R01859 (JX001_13960, JX001_13970), as in step 1 of module M00741.
13. (S)-Methylmalonyl-CoA => (R)-Methylmalonyl-CoA. Reaction R02765 (mce), as in step 2 of module M00741.
14. (R)-Methylmalonyl-CoA => Succinyl-CoA. Reaction R00833 (scpA, JX001_13955), as in step 3 of module M00741.

[Formaldehyde assimilation, serine pathway (module M00346, partly present)]
1. Glycine => L-Serine. 5,10-Methylenetetrahydrofolate + Glycine + H2O <=> Tetrahydrofolate + L-Serine (R00945, EC 2.1.2.1). Catalysed by glycine hydroxymethyltransferase: JX001_09985.
2. L-Serine => Hydroxypyruvate. Reaction R00588.
3. Hydroxypyruvate => D-Glycerate. Reaction R01388.
4. D-Glycerate => 2-Phospho-D-glycerate. D-Glycerate + ATP <=> 2-Phospho-D-glycerate + ADP (R08572, EC 2.7.1.165). Catalysed by glycerate 2-kinase: JX001_02830.
5. 2-Phospho-D-glycerate <=> Phosphoenolpyruvate. Reaction R00658 (eno), as in step 5 of module M00002.
6. Phosphoenolpyruvate => Oxaloacetate. Orthophosphate + Oxaloacetate <=> H2O + Phosphoenolpyruvate + CO2 (R00345, EC 4.1.1.31). Catalysed by phosphoenolpyruvate carboxylase: ppc (JX001_03680).
7. Oxaloacetate <=> (S)-Malate. Reaction R00342 (mdh, JX001_07915, JX001_11255), as in step 7 of module M00011.
8. (S)-Malate => L-Malyl-CoA. Reaction R01256.
9. L-Malyl-CoA <=> Glyoxylate. Reaction R00473.
10. Glyoxylate => Glycine. Reaction R00588.

[Further reactions]
- Acetyl-CoA => Malonyl-CoA. ATP + Acetyl-CoA + HCO3- <=> ADP + Orthophosphate + Malonyl-CoA (R00742, EC 6.4.1.2). Catalysed by acetyl-CoA carboxylase, biotin carboxylase subunit: accC (JX001_11925); acetyl-CoA carboxylase biotin carboxyl carrier protein: accB (JX001_11920).
- D-Fructose 1,6-bisphosphate => D-Fructose 6-phosphate. D-Fructose 1,6-bisphosphate + H2O <=> D-Fructose 6-phosphate + Orthophosphate (R00762, EC 3.1.3.11). Catalysed by fructose-1,6-bisphosphatase I: JX001_13770.
- alpha-D-Glucose => alpha-D-Glucose 6-phosphate. ATP + alpha-D-Glucose <=> ADP + alpha-D-Glucose 6-phosphate (R01786, EC 2.7.1.2). Catalysed by glucokinase: glk (JX001_05510).
- Hydrogen peroxide => Oxygen. 2 Hydrogen peroxide <=> Oxygen + 2 H2O (R00009, EC 1.11.1.6). Catalysed by catalase: JX001_06635.
- D-Glycerate => 3-Phospho-D-glycerate. ATP + D-Glycerate <=> ADP + 3-Phospho-D-glycerate (R01514, EC 2.7.1.31). Catalysed by D-glycerate 3-kinase: JX001_02025.
- Acetate => Acetyl-CoA. ATP + Acetate + CoA <=> AMP + Diphosphate + Acetyl-CoA (R00235, EC 6.2.1.1). Catalysed by acetyl-CoA synthetase: acs (JX001_00200).
- 5,10-Methylenetetrahydrofolate => 5-Methyltetrahydrofolate. 5-Methyltetrahydrofolate + NAD+ <=> 5,10-Methylenetetrahydrofolate + NADH + H+ (R07168, EC 1.5.1.54). Catalysed by methylenetetrahydrofolate reductase (NADH): metF (JX001_11855).
- 3-Phospho-D-glycerate => 3-Phosphonooxypyruvate. 3-Phospho-D-glycerate + NAD+ <=> 3-Phosphonooxypyruvate + NADH + H+ (R01513, EC 1.1.1.95). Catalysed by D-3-phosphoglycerate dehydrogenase / 2-oxoglutarate reductase: serA (JX001_13400).
- Citrate <=> Isocitrate (R01324, EC 4.2.1.3). Catalysed by aconitate hydratase: acnA.
- (Z)-But-2-ene-1,2,3-tricarboxylate <=> (2S,3R)-3-Hydroxybutane-1,2,3-tricarboxylate. (2S,3R)-3-Hydroxybutane-1,2,3-tricarboxylate <=> (Z)-But-2-ene-1,2,3-tricarboxylate + H2O (R04425, EC 4.2.1.99). Catalysed by aconitate hydratase A / 2-methylisocitrate dehydratase: acnA.
- Pyruvate => Acetyl-CoA. Pyruvate + CoA + NAD+ <=> Acetyl-CoA + CO2 + NADH + H+ (R00209, EC 1.2.1.104). Catalysed by pyruvate dehydrogenase E1 component subunit alpha: pdhA (JX001_10680); dihydrolipoyl dehydrogenase: lpdA.
- (S)-3-Hydroxybutanoyl-CoA <=> Acetoacetyl-CoA. (S)-3-Hydroxybutanoyl-CoA + NADP+ <=> Acetoacetyl-CoA + NADPH + H+ (R01976, EC 1.1.1.157). Catalysed by 3-hydroxybutyryl-CoA dehydrogenase: JX001_03935.
- 2-Oxoglutarate => Succinyl-CoA. 2-Oxoglutarate + CoA + NAD+ <=> Succinyl-CoA + CO2 + NADH + H+ (R08549, EC 1.2.1.105). Catalysed by dihydrolipoyl dehydrogenase: lpdA; 2-oxoglutarate dehydrogenase E2 component (dihydrolipoamide succinyltransferase): odhB.
- alpha-D-Glucose 6-phosphate <=> beta-D-Fructose 6-phosphate (R02740, EC 5.3.1.9). Catalysed by glucose-6-phosphate isomerase: pgi.
- Formaldehyde => Formate. S-Formylglutathione + H2O <=> Formate + Glutathione (R00527, EC 3.1.2.12). Catalysed by S-formylglutathione hydrolase: fghA (JX001_05880).

[Modules complete in this genome]
- Cysteine biosynthesis, serine => cysteine (M00021)
- Citrate cycle, first carbon oxidation, oxaloacetate => 2-oxoglutarate (M00010)
- Citrate cycle, second carbon oxidation, 2-oxoglutarate => oxaloacetate (M00011)
- Glyoxylate cycle (M00012)
- Glycolysis, core module involving three-carbon compounds (M00002)
- Pentose phosphate pathway, non-oxidative phase, fructose-6P => ribose-5P (M00007)
- Entner-Doudoroff pathway, glucose-6P => glyceraldehyde-3P + pyruvate (M00008)
- Propanoyl-CoA metabolism, propanoyl-CoA => succinyl-CoA (M00741)
- Glycine cleavage system (M00621)
- CAM (Crassulacean acid metabolism), dark (M00168)
